Generated by homology with MetaCyc database (JunGeng/Microbiota-D3): formaldehyde assimilation II (assimilatory RuMP Cycle)
Organism: Dorea longicatena DSM 13814
6 reactions and 5 genes.

1. fructose-bisphosphate aldolase;fructose-1,6-bisphosphate aldolase;D-fructose-1,6-bisphosphate D-glyceraldehyde-3-phosphate-lyase (glycerone-phosphate-forming);fructose bisphosphate aldolase;D-fructose 1,6-bisphosphate aldolase (F16ALDOLASE-RXN), EC 4.1.2.13
   beta-D-fructose 1,6-bisphosphate <=> glycerone phosphate + D-glyceraldehyde 3-phosphate  (system)
   Genes: fba [WP_006428188.1]

2. transketolase;D-fructose 6-phosphate:D-glyceraldehyde-3-phosphate glycolaldehydetransferase (2TRANSKETO-RXN), EC 2.2.1.1
   D-erythrose 4-phosphate + D-xylulose 5-phosphate <=> beta-D-fructofuranose 6-phosphate + D-glyceraldehyde 3-phosphate  (system)
   Genes: NQ508_RS00490 [WP_006427472.1]

3. 6-phosphofructokinase;6-phosphofructose kinase (6PFRUCTPHOS-RXN), EC 2.7.1.11
   ATP + beta-D-fructofuranose 6-phosphate => ADP + beta-D-fructose 1,6-bisphosphate + H+  (system)
   Genes: pfkA [WP_006426915.1]

4. transketolase;sedoheptulose-7-phosphate:D-glyceraldehyde-3-phosphate glycoaldehyde transferase (1TRANSKETO-RXN), EC 2.2.1.1
   Sedoheptulose7-phosphate + D-glyceraldehyde 3-phosphate <=> ribose-5-phosphate + D-xylulose 5-phosphate  (system)
   Genes: NQ508_RS00490 [WP_006427472.1]

5. ribose-5-phosphate isomerase;ribose-5-phosphate isomerase A;ribose 5-phosphate isomerase (RIB5PISOM-RXN), EC 5.3.1.6
   ribose-5-phosphate <=> D-ribulose 5-phosphate  (system)
   Genes: rpiB [WP_022415704.1]

6. ribulose-phosphate 3-epimerase;ribulose phosphate 3-epimerase;pentose-5-phosphate 3-epimerase (RIBULP3EPIM-RXN), EC 5.1.3.1
   D-ribulose 5-phosphate <=> D-xylulose 5-phosphate  (system)
   Genes: rpe [WP_155115987.1]